One subsystem of SRR9220141.asm1 (Gibbons-Lab/2021_microbiome_course_data), a genome-scale metabolic model of an organism or community that the file does not name: 23 reactions and 1 gene.
The model file names no subsystems; reactions are grouped by the subsystem or pathway that their identifiers have in BiGG, VMH, KEGG or MetaCyc, so a group may be only a fragment of its pathway.

1. 3 Hydroxyacyl ACPCoA Transacylase
   (R)-3-Hydroxyoctanoyl-[acyl-carrier protein] + CoA ⇌ Acyl carrier protein + (R)-Hydroxyoctanoyl-CoA  (cytosol)
   MetaNetX MNXR94875

2. 3 hydroxyacyl Coa dehydratase   3R  3 hydroxyoctanoyl CoA
   (R)-Hydroxyoctanoyl-CoA ⇌ H2O + Trans-Oct-2-enoyl-CoA  (cytosol)

3. 3R  3 Hydroxyacyl CoANADP oxidoreductase, EC 1.1.1.36
   3-Oxooctanoyl-CoA + H+ + NADPH ⇌ (R)-Hydroxyoctanoyl-CoA + NADP+  (cytosol)
   Genes: k141_96_43
   MetaNetX MNXR104024

4. 3R  3 Hydroxyacyl CoANADP oxidoreductase, EC 1.1.1.36
   3-Oxodecanoyl-CoA + H+ + NADPH ⇌ (R)-Hydroxydecanoyl-CoA + NADP+  (cytosol)
   Genes: k141_96_43
   MetaNetX MNXR104020

5. R  Hydroxyacyl CoANADP oxidoreductase
   3-Oxododecanoyl-CoA + H+ + NADPH ⇌ (R)-3-Hydroxydodecanoyl-CoA + NADP+  (cytosol)
   Genes: k141_96_43
   Rhea 45848, 45849; MetaNetX MNXR104021

6. R  Hydroxyacyl CoANADP oxidoreductase
   3 oxo 5Z dodedecenyl CoA + H+ + NADPH ⇌ (R)-Hydroxydodecanoyl-5-en-CoA + NADP+  (cytosol)
   Genes: k141_96_43

7. R  Hydroxyacyl CoANADP oxidoreductase
   3 oxo 6Z dodedecenyl CoA + H+ + NADPH ⇌ 3 hydroxy 6Z dodedecenyl CoA + NADP+  (cytosol)
   Genes: k141_96_43

8. 3R  3 Hydroxyacyl CoANADP oxidoreductase, EC 1.1.1.36
   3-Oxotetradecanoyl-CoA + H+ + NADPH ⇌ (R)-3-hydroxytetradecanoyl-coa + NADP+  (cytosol)
   Genes: k141_96_43
   MetaNetX MNXR104022

9. 3 hydroxyacyl Coa dehydratase   3R  3 hydroxytetradecanoyl CoA
   (R)-3-hydroxytetradecanoyl-coa ⇌ H2O + Trans-Tetradec-2-enoyl-CoA  (cytosol)

10. R  Hydroxyacyl CoANADP oxidoreductase
   3 oxo 5Z tetradecenyl CoA + H+ + NADPH ⇌ 3 hydroxy 5Z tetradecenyl CoA + NADP+  (cytosol)
   Genes: k141_96_43

11. R  Hydroxyacyl CoANADP oxidoreductase
   3 oxo 7Z tetradecenyl CoA + H+ + NADPH ⇌ (R)-3-hydroxy-cis-myristol-7-eoyl-CoA + NADP+  (cytosol)
   Genes: k141_96_43

12. R  Hydroxyacyl CoANADP oxidoreductase
   3 oxo 5Z 8Z tetradec dienyl CoA + H+ + NADPH ⇌ 3 hydroxy 5Z 8Z tetradecedienyl CoA + NADP+  (cytosol)
   Genes: k141_96_43

13. 3R  3 Hydroxyacyl CoANADP oxidoreductase, EC 1.1.1.36
   3-Oxohexanoyl-CoA + H+ + NADPH ⇌ (R)-Hydroxyhexanoyl-CoA + NADP+  (cytosol)
   Genes: k141_96_43
   MetaNetX MNXR104023

14. 3R  3 Hydroxyacyl CoANADP oxidoreductase
   3 oxoheptanoyl CoA + H+ + NADPH ⇌ 3 Hydroxyheptanoyl CoA + NADP+  (cytosol)
   Genes: k141_96_43

15. 3R  3 Hydroxyacyl CoANADP oxidoreductase
   3 Oxononanoyl CoA + H+ + NADPH ⇌ 3 Hydroxynonanoyl CoA + NADP+  (cytosol)
   Genes: k141_96_43

16. R  Hydroxyacyl CoANADP oxidoreductase
   3 Oxophenyldecanoyl CoA + H+ + NADPH ⇌ 3 Hydroxyphenyldecanoyl CoA + NADP+  (cytosol)
   Genes: k141_96_43

17. R  Hydroxyacyl CoANADP oxidoreductase
   3 Oxophenylbutanoyl CoA + H+ + NADPH ⇌ 3 Hydroxyphenylbutanoyl CoA + NADP+  (cytosol)
   Genes: k141_96_43

18. R  Hydroxyacyl CoANADP oxidoreductase
   3 Oxophenylpentanoyl CoA + H+ + NADPH ⇌ 3 Hydroxyphenylpentanoyl CoA + NADP+  (cytosol)
   Genes: k141_96_43

19. R  Hydroxyacyl CoANADP oxidoreductase
   3 Oxophenylhexanoyl CoA + H+ + NADPH ⇌ 3 Hydroxyphenylhexanoyl CoA + NADP+  (cytosol)
   Genes: k141_96_43

20. R  Hydroxyacyl CoANADP oxidoreductase
   3 Oxophenylheptanoyl CoA + H+ + NADPH ⇌ 3 Hydroxyphenylheptanoyl CoA + NADP+  (cytosol)
   Genes: k141_96_43

21. R  Hydroxyacyl CoANADP oxidoreductase
   3 Oxophenyloctanoyl CoA + H+ + NADPH ⇌ 3 Hydroxyphenyloctanoyl CoA + NADP+  (cytosol)
   Genes: k141_96_43

22. R  Hydroxyacyl CoANADP oxidoreductase
   3 Oxophenylnonanoyl CoA + H+ + NADPH ⇌ 3 Hydroxyphenylnonanoyl CoA + NADP+  (cytosol)
   Genes: k141_96_43

23. R  Hydroxyacyl CoANADP oxidoreductase
   3 Oxo 6 acetylthiohexanoyl CoA + H+ + NADPH ⇌ 3 Hydroxy 6 acetylthiohexanoyl CoA + NADP+  (cytosol)
   Genes: k141_96_43

Subsystem: PHAs Metabolism